Nucleotide salvage pathway in Clostridium sordellii ATCC 9714
Subsystem of AGORA 1.03 Clostridium sordellii ATCC 9714, a genome-scale metabolic model of Clostridium sordellii ATCC 9714. It holds 4 reactions and 7 genes.

1. Adenine Phosphoribosyltransferase (ADPT), EC 2.4.2.7, 2.4.2.8
   Adenine + 5-Phospho-alpha-D-ribose 1-diphosphate → AMP + Diphosphate  (cytosol)
   Genes: g.209151.CDS.1057 or g.209151.CDS.1195

2. Guanine Phosphoribosyltransferase (GUAPRT), EC 2.4.2.22, 2.4.2.7, 2.4.2.8
   Guanine + 5-Phospho-alpha-D-ribose 1-diphosphate → GMP + Diphosphate  (cytosol)
   Genes: g.209151.CDS.5528 or g.209151.CDS.2632

3. Hypoxanthine Phosphoribosyltransferase (Hypoxanthine) (HXPRT), EC 2.4.2.8
   Hypoxanthine + 5-Phospho-alpha-D-ribose 1-diphosphate → IMP + Diphosphate  (cytosol)
   Genes: g.209151.CDS.5528 or g.209151.CDS.2632

4. uracil phosphoribosyltransferase (UPPRT), EC 2.4.2.9
   5-Phospho-alpha-D-ribose 1-diphosphate + uracil → Diphosphate + UMP  (cytosol)
   Genes: (g.209151.CDS.1841 or g.209151.CDS.1692 or g.209151.CDS.5306) and (g.209151.CDS.1841 or g.209151.CDS.1692)